Glycine, serine and threonine metabolism in Mycoplasmoides pneumoniae 51494
Subsystem of 1263758.3 (emmamglass/PATHGENN), a genome-scale metabolic model of Mycoplasmoides pneumoniae 51494. It holds 4 reactions and 5 genes.
The model file names no subsystems; reactions are grouped by the subsystem or pathway that their identifiers have in BiGG, VMH, KEGG or MetaCyc, so a group may be only a fragment of its pathway.
Gene identifiers with a prefix, such as mpn:MPN576, appear to be sequence matches in KEGG and can belong to other species.

1. 5,10-Methylenetetrahydrofolate:glycine hydroxymethyltransferase, EC 2.1.2.1
   L-Serine + Tetrahydrofolate <-> Glycine + H2O + 5-10-Methylenetetrahydrofolate  (cytosol)
   Genes: mpn:MPN576

2. dihydrolipoylprotein:NAD+ oxidoreductase, EC 1.8.1.4
   Dihydrolipolprotein + NAD <-> Lipoylprotein + NADH + H+  (cytosol)
   Genes: mpn:MPN390

3. Aspartate-Semialdehyde Dehydrogenase, EC 1.2.1.11
   4-Phospho-L-aspartate + NADPH + H+ <-> L-Aspartate4-semialdehyde + NADP + Phosphate  (cytosol)
   Genes: kci:CKCE_0405

4. Creatine amidinohydrolase, EC 3.5.3.3
   Creatine + H2O -> Urea + Sarcosine  (cytosol)
   Genes: ptp:RCA23_c24450 or mamo:A6B35_32655